Ruminiclostridium_2 (cgj-tang/MAMBO_MCMC_run): Pantothenate and CoA biosynthesis
Organism: an organism or community that the file does not name
11 reactions and 11 genes.
The model file names no subsystems; reactions are grouped by the subsystem or pathway that their identifiers have in BiGG, VMH, KEGG or MetaCyc, so a group may be only a fragment of its pathway.

1. ATP:pantothenate 4'-phosphotransferase (rxn12510_c0), EC 2.7.1.33
   ATP + PAN <-> ADP + 4-phosphopantothenate  (cytosol_0)
   Genes: (kb|g.1249.peg.861) or (kb|g.1249.peg.3018)

2. phosphopantothenate-cysteine ligase (rxn09177_c0), EC 6.3.2.5
   CTP + L-Cysteine + 4-phosphopantothenate <-> PPi + CMP + (R)-4'-Phosphopantothenoyl-L-cysteine  (cytosol_0)
   Genes: kb|g.1249.peg.2656

3. N-[(R)-4'-Phosphopantothenoyl]-L-cysteine carboxy-lyase (rxn02341_c0), EC 4.1.1.36
   H+ + (R)-4'-Phosphopantothenoyl-L-cysteine <-> CO2 + Phosphopantetheine  (cytosol_0)
   Genes: (kb|g.1249.peg.2812) and (kb|g.1249.peg.2656)

4. ATP:pantetheine-4'-phosphate adenylyltransferase (rxn02175_c0), EC 2.7.7.3
   ATP + Phosphopantetheine <-> PPi + Dephospho-CoA  (cytosol_0)
   Genes: kb|g.1249.peg.1580

5. ATP:dephospho-CoA 3'-phosphotransferase (rxn00100_c0), EC 2.7.1.24
   ATP + Dephospho-CoA <-> ADP + CoA  (cytosol_0)
   Genes: kb|g.1249.peg.1582

6. 4 Phosphopantothenate L cysteine ligase (rxn12512_c0), EC 6.3.2.5, 6.3.2.51
   ATP + L-Cysteine + 4-phosphopantothenate -> PPi + AMP + (R)-4'-Phosphopantothenoyl-L-cysteine  (cytosol_0)
   Genes: kb|g.1249.peg.2656

7. CoA:apo-[acyl-carrier-protein] pantetheinephosphotransferase (rxn06023_c0), EC 2.7.8.-, 2.7.8.7
   CoA + apo-ACP <-> Adenosine 3-5-bisphosphate + ACP  (cytosol_0)
   Genes: kb|g.1249.peg.2132

8. 2,3-Dihydroxy-3-methylbutanoate:NADP+ oxidoreductase (isomerizing) (rxn02186_c0), EC 1.1.1.86
   NADPH + H+ + ALCTT <-> NADP + 2,3-Dihydroxy-isovalerate  (cytosol_0)
   Genes: kb|g.1249.peg.2628

9. 2,3-Dihydroxy-3-methylbutanoate hydro-lyase (rxn00898_c0), EC 4.2.1.9
   2,3-Dihydroxy-isovalerate -> H2O + 3-Methyl-2-oxobutanoate  (cytosol_0)
   Genes: (kb|g.1249.peg.918) or (kb|g.1249.peg.2704)

10. 5,10-Methylenetetrahydrofolate:3-methyl-2-oxobutanoate (rxn00912_c0), EC 2.1.2.11
   H2O + 3-Methyl-2-oxobutanoate + 5-10-Methylenetetrahydrofolate <-> Tetrahydrofolate + 2-Dehydropantoate  (cytosol_0)
   Genes: kb|g.1249.peg.507

11. Pantoate NADP 2 oxidoreductase (rxn01790_c0), EC 1.1.1.169
   NADP + Pantoate <-> NADPH + H+ + 2-Dehydropantoate  (cytosol_0)
   Genes: kb|g.1249.peg.2628